28188.26 (emmamglass/PATHGENN): Tyrosine metabolism
Organism: Capnocytophaga canimorsus
4 reactions and 3 genes.
The model file names no subsystems; reactions are grouped by the subsystem or pathway that their identifiers have in BiGG, VMH, KEGG or MetaCyc, so a group may be only a fragment of its pathway.
Identifiers like ccm:Ccan_14890 are KEGG genes, often of other species, which seem to stand in for this genome's matching genes.

1. 4-Fumarylacetoacetate fumarylhydrola, EC 3.7.1.2
   Fumarylacetoacetate + H2O -> H+ + Fumarate + Acetoacetate  (cytosol)
   Genes: ccm:Ccan_14890

2. 3,4-Dihydroxy-L-Phenylalanine:Oxygen 4,5-Oxidoreductase (Recyclizing), EC 1.13.11.-, 1.13.11.29
   L-Dopa + O2 -> 4-(L-Alanin-3-yl)-2-hydroxy-cis,cis-muconate 6-semialdehyde + H+  (cytosol)
   Genes: mtv:RVBD_0781

3. 3-Fumarylpyruvate Fumarylhydrolase, EC 3.7.1.-, 3.7.1.20, 3.7.1.5
   3-Fumarylpyruvate + H2O -> Pyruvate + H+ + Fumarate  (cytosol)
   Genes: sdj:NCTC13534_04674

4. 4-Hydroxyphenylpyruvate:oxygen oxidoreductase (decarboxylating), EC 1.2.3.13
   2 p-hydroxyphenylpyruvate + O2 -> 2 4-Hydroxyphenylacetate + 2 CO2  (cytosol)

Genes: ccm:Ccan_14890, mtv:RVBD_0781, sdj:NCTC13534_04674